One subsystem of AGORA2 Escherichia coli MS 21 1, a genome-scale metabolic model of Escherichia coli MS 21 1, version 2.01: 15 reactions and 22 genes.

1. 4-amino-5-hydroxymethyl-2-methylpyrimidine synthetase
   5-amino-1-(5-phospho-D-ribosyl)imidazole + H2O => 4-Amino-5-hydroxymethyl-2-methylpyrimidine + glycolaldehyde + 0.5 O2 + phosphate  (cytosol)
   Genes: HMPREF9530_RS09460

2. hydroxymethylpyrimidine kinase (ATP), EC 2.7.1.49
   4-Amino-5-hydroxymethyl-2-methylpyrimidine + ATP => 4-Amino-2-methyl-5-phosphomethylpyrimidine + ADP + H+  (cytosol)
   Genes: HMPREF9530_RS18155

3. phosphomethylpyrimidine kinase, EC 2.7.4.7
   4-Amino-2-methyl-5-phosphomethylpyrimidine + ATP => 2-Methyl-4-amino-5-hydroxymethylpyrimidine diphosphate + ADP  (cytosol)
   Genes: 749527.3.1486_18.peg

4. thiamine-phosphate diphosphorylase, EC 2.5.1.3
   2-Methyl-4-amino-5-hydroxymethylpyrimidine diphosphate + 4-Methyl-5-(2-phosphoethyl)-thiazole + H+ => Diphosphate + Thiamin monophosphate  (cytosol)
   Genes: HMPREF9530_RS09455

5. Thiamin Phosphatase, EC 3.1.3.1, 3.1.3.100, 3.1.3.2
   H2O + Thiamin monophosphate => phosphate + Thiamin  (cytosol)
   Genes: WP_001298457.1

6. thiamine kinase, EC 2.7.1.89
   ATP + Thiamin => ADP + H+ + Thiamin monophosphate  (cytosol)
   Genes: WP_001116574.1 or HMPREF9530_RS09885

7. thiamine-phosphate kinase, EC 2.7.4.16
   ATP + Thiamin monophosphate => ADP + Thiamine diphosphate  (cytosol)
   Genes: WP_000742096.1 or HMPREF9530_RS16410

8. Thiamine-phosphate diphosphorylase
   2-Methyl-4-amino-5-hydroxymethylpyrimidine diphosphate + 4-Methyl-5-[2-(phosphonooxy)ethyl]-1,3-thiazole-2-carboxylate + 2 H+ <=> CO2 + Diphosphate + Thiamin monophosphate  (cytosol)
   Genes: 749527.3.3437_5.peg

9. thiaminase, EC 3.5.99.2
   H2O + Thiamin => 4-Amino-5-hydroxymethyl-2-methylpyrimidine + 4-Methyl-5-(2-hydroxyethyl)-thiazole + H+  (cytosol)
   Genes: WP_001237072.1 or HMPREF9530_RS13175

10. hydroxyethylthiazole kinase, EC 2.7.1.50
   4-Methyl-5-(2-hydroxyethyl)-thiazole + ATP => 4-Methyl-5-(2-phosphoethyl)-thiazole + ADP + H+  (cytosol)
   Genes: WP_001195576.1 or HMPREF9530_RS18160

11. 4-amino-2-methyl-5-phosphomethylpyrimidine synthetase
   5-amino-1-(5-phospho-D-ribosyl)imidazole + H2O + NAD+ => 4-Amino-2-methyl-5-phosphomethylpyrimidine + 2 Formate + 3 H+ + NADH  (cytosol)

12. 4-amino-2-methyl-5-phosphomethylpyrimidine synthetase
   5-amino-1-(5-phospho-D-ribosyl)imidazole + S-Adenosyl-L-methionine => 4-Amino-2-methyl-5-phosphomethylpyrimidine + carbon monoxide + 5-Deoxyadenosine + Formate + 2 H+ + L-methionine  (cytosol)
   Genes: 749527.3.3436_16.peg

13. tRNA uracil 4-sulfurtransferase
   Adenylyl-[ThiS protein] + S-sulfanylcysteine-[IscS protein] + NADPH <=> AMP + HS-[IscS protein] + NADP+ + Thiocarboxy-[ThiS protein]  (cytosol)
   Genes: 749527.3.1872_21.peg

14. Thiazole synthase
   1-deoxy-D-xylulose 5-phosphate + Iminoglycine + Thiocarboxy-[ThiS protein] <=> 2-[(2R,5Z)-2-Carboxy-4-methylthiazol-5(2H)-ylidene]ethyl phosphate + 2 H2O + H+ + [ThiS protein]  (cytosol)
   Genes: 749527.3.3440.peg

15. thiazole phosphate synthesis
   ATP + L-cysteine + 1-deoxy-D-xylulose 5-phosphate + L-tyrosine => 4-Hydroxy-benzyl alcohol + 4-Methyl-5-(2-phosphoethyl)-thiazole + L-alanine + AMP + CO2 + H2O + H+ + Diphosphate  (cytosol)
   Genes: HMPREF9530_RS09440 and HMPREF9530_RS09450 and unknown gene and (HMPREF9530_RS09445 or WP_001166230.1) and WP_000144556.1 and unknown gene

Genes: HMPREF9530_RS09460, 749527.3.3436_16.peg, 749527.3.3440.peg, WP_001195576.1, HMPREF9530_RS18160, HMPREF9530_RS18155, 749527.3.1486_18.peg, 749527.3.1872_21.peg, WP_001298457.1, HMPREF9530_RS09440, HMPREF9530_RS09450, HMPREF9530_RS09445, WP_001166230.1, WP_000144556.1, WP_001116574.1, HMPREF9530_RS09885, WP_001237072.1, HMPREF9530_RS13175, WP_000742096.1, HMPREF9530_RS16410, HMPREF9530_RS09455, 749527.3.3437_5.peg

Subsystem: Thiamine metabolism